Pathway: Biosynthesis of siderophore group nonribosomal peptides - Achromobacter sp. ES-001
KEGG pathway acha01053
Organism: Achromobacter sp. ES-001 (Prokaryotes > Bacteria > Betaproteobacteria > Achromobacter)
Derived from the reference map by orthology, which does not show that the pathway is active here.
Class: Metabolism > Metabolism of terpenoids and polyketides

Reactions
2,3-Dihydroxybenzoate => Enterochelin. 6 ATP + 3 2,3-Dihydroxybenzoate + 3 L-Serine <=> Enterochelin + 6 AMP + 6 Diphosphate (R07644, EC 6.3.2.14). Catalysed by enterobactin synthetase component D / holo-[acyl-carrier protein] synthase: KYT87_14750.
Isochorismate => Salicylate. Isochorismate <=> Salicylate + Pyruvate (R06602, EC 4.2.99.21). Catalysed by isochorismate pyruvate lyase: KYT87_26610.

Other genes on the map
/: holo-[acyl-carrier protein] synthase [EC:6.3.2.14 2.7.8.7]
